ecModel (SysBioChalmers/EnzymeConstrained_humanModels): Fatty acid transfer reactions
Organism: Homo sapiens
9 reactions and 11 genes.
The model file names no subsystems; reactions are grouped by the subsystem or pathway that their identifiers have in BiGG, VMH, KEGG or MetaCyc, so a group may be only a fragment of its pathway.

reaction | equation | compartment | EC | gene rule | PMID
arm_HMR_0709: (arm) | H2O + palmitoyl-CoA → pmet_HMR_0709 | peroxisome | - | ACOT7 or ACOT2 or PPT1 or BAAT or ACOT4 or ACOT1 or ACOT6 or PPT2 | -
HMR_2150No1: (No1) | [ACP] [cytosol] + acetyl-CoA [cytosol] + 0.000102881 prot_P49327 [extracellular] → acetyl-[ACP] [cytosol] + CoA [cytosol] | several | - | FASN | -
arm_HMR_2151: (arm) | [ACP] + malonyl-CoA → pmet_HMR_2151 | cytosol | - | MCAT or FASN | -
arm_HMR_2172: (arm) | dodecanoyl-[ACP] + H2O → pmet_HMR_2172 | cytosol | - | OLAH or FASN | -
arm_HMR_2177: (arm) | H2O + tetradecanoyl-[ACP] → pmet_HMR_2177 | cytosol | - | OLAH or FASN | -
arm_HMR_2182: (arm) | H2O + hexadecanoyl-[ACP] → pmet_HMR_2182 | cytosol | - | OLAH or FASN | -
arm_HMR_2248: (arm) | H2O + tridecanoyl-[ACP] → pmet_HMR_2248 | cytosol | - | OLAH or FASN | -
arm_HMR_2253: (arm) | H2O + pentadecanoyl-[ACP] → pmet_HMR_2253 | cytosol | - | OLAH or FASN | -
arm_HMR_2258: (arm) | H2O + heptadecanoyl-[ACP] → pmet_HMR_2258 | cytosol | - | OLAH or FASN | -